Biosynthesis of cofactors - Streptomyces coelicolor (part 1 of 2)
KEGG pathway sco01240
Organism: Streptomyces coelicolor (Prokaryotes > Bacteria > Actinomycetota > Streptomyces)
Projected from a reference pathway through KEGG orthologs, so not all of it need apply to this organism.
Class: Pathway map

## Cobalamin biosynthesis, cobyrinate a,c-diamide => cobalamin (module M00122, complete in this genome)
1. Cob(II)yrinate a,c diamide => Adenosyl cobyrinate a,c diamide. 2 ATP + 2 Cob(II)yrinate a,c diamide + [Reduced NADPH---hemoprotein reductase] <=> 2 Triphosphate + 2 Adenosyl cobyrinate a,c diamide + [Oxidized NADPH---hemoprotein reductase] (R12184, EC 2.5.1.17). Catalysed by cob(I)alamin adenosyltransferase: 2SC6G5.25c (SCO5381); cob(I)alamin adenosyltransferase: cobO (SCO1851).
2. Adenosyl cobyrinate a,c diamide => Adenosyl cobyrinate hexaamide. Adenosyl cobyrinate a,c diamide + 4 L-Glutamine + 4 ATP + 4 H2O <=> Adenosyl cobyrinate hexaamide + 4 L-Glutamate + 4 Orthophosphate + 4 ADP (R05225, EC 6.3.5.10). Catalysed by adenosylcobyric acid synthase: cobQ (SCO1848).
3. Adenosyl cobyrinate hexaamide => Adenosyl cobinamide. ATP + Adenosyl cobyrinate hexaamide + (R)-1-Aminopropan-2-ol <=> ADP + Orthophosphate + Adenosyl cobinamide (R07302, EC 6.3.1.10). Catalysed by adenosylcobinamide-phosphate synthase: cobD (SCO1847).
4. Adenosyl cobinamide => Adenosyl cobinamide phosphate. Adenosyl cobinamide + ATP <=> Adenosyl cobinamide phosphate + ADP (R05221, EC 2.7.1.156). Catalysed by adenosylcobinamide kinase / adenosylcobinamide-phosphate guanylyltransferase: SC5F7.28 (SCO2173). Alternatively: Adenosyl cobinamide + GTP <=> Adenosyl cobinamide phosphate + GDP (R06558, EC 2.7.1.156). Catalysed by adenosylcobinamide kinase / adenosylcobinamide-phosphate guanylyltransferase: SC5F7.28.
- Alternative to steps 3-4: Adenosyl cobyrinate hexaamide => Adenosyl cobinamide phosphate. Adenosyl cobyrinate hexaamide + D-1-Aminopropan-2-ol O-phosphate + ATP <=> Adenosyl cobinamide phosphate + ADP + Orthophosphate (R06529, EC 6.3.1.10). Catalysed by adenosylcobinamide-phosphate synthase: cobD.
5. Adenosyl cobinamide phosphate => Adenosine-GDP-cobinamide. Adenosyl cobinamide phosphate + GTP <=> Adenosine-GDP-cobinamide + Diphosphate (R05222, EC 2.7.7.62). Catalysed by adenosylcobinamide kinase / adenosylcobinamide-phosphate guanylyltransferase: SC5F7.28.
6. New starting compound: Dimethylbenzimidazole => N1-(5-Phospho-alpha-D-ribosyl)-5,6-dimethylbenzimidazole. Nicotinate D-ribonucleotide + Dimethylbenzimidazole <=> Nicotinate + N1-(5-Phospho-alpha-D-ribosyl)-5,6-dimethylbenzimidazole + H+ (R04148, EC 2.4.2.21). Catalysed by nicotinate-nucleotide--dimethylbenzimidazole phosphoribosyltransferase: SCL11.10c (SCO1554), SC5F7.26 (SCO2175).
7. N1-(5-Phospho-alpha-D-ribosyl)-5,6-dimethylbenzimidazole => alpha-Ribazole. N1-(5-Phospho-alpha-D-ribosyl)-5,6-dimethylbenzimidazole + H2O <=> alpha-Ribazole + Orthophosphate (R04594, EC 3.1.3.73). Catalysed by ribonuclease H / adenosylcobalamin/alpha-ribazole phosphatase: SCC30.07c (SCO2299).
8. Adenosine-GDP-cobinamide + alpha-Ribazole => Cobamide coenzyme. Cobamide coenzyme + GMP <=> Adenosine-GDP-cobinamide + alpha-Ribazole (R05223, EC 2.7.8.26). Catalysed by adenosylcobinamide-GDP ribazoletransferase: SC5F7.24 (SCO2177).

## Heme biosynthesis, bacteria, glutamyl-tRNA => coproporphyrin III => heme (module M00926, complete in this genome)
1. L-Glutamyl-tRNA(Glu) => (S)-4-Amino-5-oxopentanoate. L-Glutamyl-tRNA(Glu) + NADPH + H+ <=> (S)-4-Amino-5-oxopentanoate + tRNA(Glu) + NADP+ (R04109, EC 1.2.1.70). Catalysed by glutamyl-tRNA reductase: SCE68.17c (SCO3319).
2. (S)-4-Amino-5-oxopentanoate => 5-Aminolevulinate. 5-Aminolevulinate <=> (S)-4-Amino-5-oxopentanoate (R02272, EC 5.4.3.8). Catalysed by glutamate-1-semialdehyde 2,1-aminomutase: SCF62.27 (SCO0401), SCD65.12 (SCO4469).
3. 5-Aminolevulinate => Porphobilinogen. 2 5-Aminolevulinate <=> Porphobilinogen + 2 H2O (R00036, EC 4.2.1.24). Catalysed by porphobilinogen synthase: SCE68.09c (SCO3311).
4. Porphobilinogen => Hydroxymethylbilane. 4 Porphobilinogen + H2O <=> Hydroxymethylbilane + 4 Ammonia (R00084, EC 2.5.1.61). Catalysed by hydroxymethylbilane synthase: SCE68.16c (SCO3318), hemC (SCO7343).
5. Hydroxymethylbilane => Uroporphyrinogen III. Hydroxymethylbilane <=> Uroporphyrinogen III + H2O (R03165, EC 4.2.1.75). Catalysed by uroporphyrinogen-III synthase: SCE59.17c (SCO2958); uroporphyrinogen III methyltransferase / synthase: SCE68.15c (SCO3317).
6. Uroporphyrinogen III => Coproporphyrinogen III. Uroporphyrinogen III <=> Coproporphyrinogen III + 4 CO2 (R03197, EC 4.1.1.37). Catalysed by uroporphyrinogen decarboxylase: hemE (SCO6031).
7. Coproporphyrinogen III => Coproporphyrin III. Coproporphyrinogen III + 3 Oxygen <=> Coproporphyrin III + 3 Hydrogen peroxide (R04178, EC 1.3.3.15). Catalysed by protoporphyrinogen/coproporphyrinogen III oxidase: SC1C3.29 (SCO6041).
8. Coproporphyrin III => Fe-coproporphyrin III. Fe-coproporphyrin III + 2 H+ <=> Coproporphyrin III + Fe2+ (R11329, EC 4.99.1.9). Catalysed by protoporphyrin/coproporphyrin ferrochelatase: SC9B10.26 (SCO5859).
9. Fe-coproporphyrin III => Heme. Fe-coproporphyrin III + 2 Hydrogen peroxide <=> Heme + 2 CO2 + 4 H2O (R11522, EC 1.3.98.5). Catalysed by hydrogen peroxide-dependent heme synthase: SC1B5.02 (SCO6042).

## Siroheme biosynthesis, glutamyl-tRNA => siroheme (module M00846, complete in this genome)
1. L-Glutamyl-tRNA(Glu) => (S)-4-Amino-5-oxopentanoate. Reaction R04109 (SCE68.17c), as in step 1 of module M00926.
2. (S)-4-Amino-5-oxopentanoate => 5-Aminolevulinate. Reaction R02272 (SCF62.27, SCD65.12), as in step 2 of module M00926.
3. 5-Aminolevulinate => Porphobilinogen. Reaction R00036 (SCE68.09c), as in step 3 of module M00926.
4. Porphobilinogen => Hydroxymethylbilane. Reaction R00084 (SCE68.16c, hemC), as in step 4 of module M00926.
5. Hydroxymethylbilane => Uroporphyrinogen III. Reaction R03165 (SCE59.17c, SCE68.15c), as in step 5 of module M00926.
6. Uroporphyrinogen III => Precorrin 2. 2 S-Adenosyl-L-methionine + Uroporphyrinogen III <=> 2 S-Adenosyl-L-homocysteine + Precorrin 2 (R03194, EC 2.1.1.107). Catalysed by uroporphyrin-III C-methyltransferase / precorrin-2 dehydrogenase / sirohydrochlorin ferrochelatase: SCL11.09c (SCO1553); uroporphyrinogen III methyltransferase / synthase: SCE68.15c.
7. Precorrin 2 => Sirohydrochlorin. Precorrin 2 + NAD+ <=> Sirohydrochlorin + NADH + H+ (R03947, EC 1.3.1.76). Catalysed by uroporphyrin-III C-methyltransferase / precorrin-2 dehydrogenase / sirohydrochlorin ferrochelatase: SCL11.09c.
8. Sirohydrochlorin => Siroheme. Siroheme + 2 H+ <=> Fe2+ + Sirohydrochlorin (R02864, EC 4.99.1.4). Catalysed by uroporphyrin-III C-methyltransferase / precorrin-2 dehydrogenase / sirohydrochlorin ferrochelatase: SCL11.09c.

## NAD biosynthesis, aspartate => quinolinate => NAD (module M00115, complete in this genome)
1. L-Aspartate => Iminoaspartate. L-Aspartate + Oxygen <=> Iminoaspartate + Hydrogen peroxide (R00481, EC 1.4.3.16). Catalysed by L-aspartate oxidase: SCE94.33c (SCO3382).
2. Iminoaspartate => Quinolinate. Quinolinate + 2 H2O + Orthophosphate <=> Iminoaspartate + Glycerone phosphate (R04292, EC 2.5.1.72). Catalysed by quinolinate synthase: St6G10A.01 (SCO2162).
3. Quinolinate => Nicotinate D-ribonucleotide. Nicotinate D-ribonucleotide + Diphosphate + CO2 <=> Quinolinate + 5-Phospho-alpha-D-ribose 1-diphosphate (R03348, EC 2.4.2.19). Catalysed by nicotinate-nucleotide pyrophosphorylase (carboxylating): SCE94.32c (SCO3381).
4. Nicotinate D-ribonucleotide => Deamino-NAD+. ATP + Nicotinate D-ribonucleotide <=> Diphosphate + Deamino-NAD+ (R03005, EC 2.7.7.18). Catalysed by nicotinate-nucleotide adenylyltransferase: SCC123.17c (SCO2579).
5. Deamino-NAD+ => NAD+. ATP + Deamino-NAD+ + Ammonia <=> AMP + Diphosphate + NAD+ (R00189, EC 6.3.1.5). Catalysed by NAD+ synthase: nadE1 (SCO0506). Alternatively: ATP + Deamino-NAD+ + L-Glutamine + H2O <=> AMP + Diphosphate + NAD+ + L-Glutamate (R00257, EC 6.3.5.1). Catalysed by NAD+ synthase (glutamine-hydrolysing): SCBAC17D6.05c (SCO2238).

## Menaquinone biosynthesis, futalosine pathway (module M00930, complete in this genome)
1. Chorismate => 3-[(1-Carboxyvinyl)oxy]benzoate. Chorismate <=> 3-[(1-Carboxyvinyl)oxy]benzoate + H2O (R10666, EC 4.2.1.151). Catalysed by chorismate dehydratase: SCD35.13 (SCO4506).
2. 3-[(1-Carboxyvinyl)oxy]benzoate => 6-Amino-6-deoxyfutalosine. S-Adenosyl-L-methionine + 3-[(1-Carboxyvinyl)oxy]benzoate + H2O <=> 6-Amino-6-deoxyfutalosine + L-Methionine + HCO3- (R10667, EC 2.5.1.120). Catalysed by aminodeoxyfutalosine synthase: SCD69.14 (SCO4494).
3. 6-Amino-6-deoxyfutalosine => Futalosine. 6-Amino-6-deoxyfutalosine + H2O <=> Futalosine + Ammonia (R10695, EC 3.5.4.40). Catalysed by aminodeoxyfutalosine deaminase: SC6A9.05 (SCO5662).
4. Futalosine => Dehypoxanthine futalosine. Futalosine + H2O <=> Dehypoxanthine futalosine + Hypoxanthine (R08587, EC 3.2.2.26). Catalysed by futalosine hydrolase: SCD12A.10c (SCO4327).
5. Dehypoxanthine futalosine => Cyclic dehypoxanthine futalosine. Dehypoxanthine futalosine + S-Adenosyl-L-methionine <=> Cyclic dehypoxanthine futalosine + 5'-Deoxyadenosine + L-Methionine (R08588, EC 1.21.98.1). Catalysed by cyclic dehypoxanthinyl futalosine synthase: SCD16A.33c (SCO4550).
6. Cyclic dehypoxanthine futalosine => 1,4-Dihydroxy-6-naphthoate. Cyclic dehypoxanthine futalosine <=> 1,4-Dihydroxy-6-naphthoate + Glycerone (R08589, EC 4.1.99.29). Catalysed by 5,8-dihydroxy-2-naphthoate synthase: SCD12A.09c (SCO4326).

## Pyrimidine ribonucleotide biosynthesis, UMP => UDP/UTP,CDP/CTP (module M00052, complete in this genome)
1. UMP <=> UDP. ATP + UMP <=> ADP + UDP (R00158, EC 2.7.4.22). Catalysed by uridylate kinase: pyrH (SCO5626).
2. UDP <=> UTP. ATP + UDP <=> ADP + UTP (R00156, EC 2.7.4.6). Catalysed by nucleoside-diphosphate kinase: SCC88.23c (SCO2612).
3. UTP => CTP. ATP + UTP + Ammonia <=> ADP + Orthophosphate + CTP (R00571, EC 6.3.4.2). Catalysed by CTP synthase: SCI51.16c (SCO1776). Alternatively: ATP + UTP + L-Glutamine + H2O <=> ADP + Orthophosphate + CTP + L-Glutamate (R00573, EC 6.3.4.2). Catalysed by CTP synthase: SCI51.16c.
4. CTP <=> CDP. ATP + CDP <=> ADP + CTP (R00570, EC 2.7.4.6). Catalysed by nucleoside-diphosphate kinase: SCC88.23c.

## Pantothenate biosynthesis, valine/L-aspartate => pantothenate (module M00119, complete in this genome)
1. L-Valine <=> 3-Methyl-2-oxobutanoic acid. L-Valine + 2-Oxoglutarate <=> 3-Methyl-2-oxobutanoic acid + L-Glutamate (R01214, EC 2.6.1.42). Catalysed by branched-chain amino acid aminotransferase: SCL11.02c (SCO1546), ilvE (SCO5523).
2. 3-Methyl-2-oxobutanoic acid => 2-Dehydropantoate. 5,10-Methylenetetrahydrofolate + 3-Methyl-2-oxobutanoic acid + H2O <=> Tetrahydrofolate + 2-Dehydropantoate (R01226, EC 2.1.2.11). Catalysed by 3-methyl-2-oxobutanoate hydroxymethyltransferase: panB (SCO2256).
3. 2-Dehydropantoate => (R)-Pantoate. (R)-Pantoate + NADP+ <=> 2-Dehydropantoate + NADPH + H+ (R02472, EC 1.1.1.169). Catalysed by 2-dehydropantoate 2-reductase: SCF76.02c (SCO0462), SC4B5.12c (SCO6562).
4. New starting compound: L-Aspartate => beta-Alanine. L-Aspartate <=> beta-Alanine + CO2 (R00489, EC 4.1.1.11). Catalysed by aspartate 1-decarboxylase: SCBAC19F3.05c (SCO0978).
5. (R)-Pantoate + beta-Alanine => Pantothenate. ATP + (R)-Pantoate + beta-Alanine <=> AMP + Diphosphate + Pantothenate (R02473, EC 6.3.2.1). Catalysed by pantoate--beta-alanine ligase: SCE94.34c (SCO3383).

## Coenzyme A biosynthesis, pantothenate => CoA (module M00120, complete in this genome)
1. Pantothenate => D-4'-Phosphopantothenate. ATP + Pantothenate <=> ADP + D-4'-Phosphopantothenate (R03018, EC 2.7.1.33). Catalysed by type I pantothenate kinase: coaA (SCO4738); type III pantothenate kinase: SCE94.31c (SCO3380).
2. D-4'-Phosphopantothenate => (R)-4'-Phosphopantothenoyl-L-cysteine. CTP + D-4'-Phosphopantothenate + L-Cysteine <=> CMP + Diphosphate + (R)-4'-Phosphopantothenoyl-L-cysteine (R04231, EC 6.3.2.5). Catalysed by phosphopantothenoylcysteine decarboxylase / phosphopantothenate---cysteine ligase: SCL6.34c (SCO1477).
3. (R)-4'-Phosphopantothenoyl-L-cysteine => Pantetheine 4'-phosphate. (R)-4'-Phosphopantothenoyl-L-cysteine <=> Pantetheine 4'-phosphate + CO2 (R03269, EC 4.1.1.36). Catalysed by phosphopantothenoylcysteine decarboxylase / phosphopantothenate---cysteine ligase: SCL6.34c.
4. Pantetheine 4'-phosphate => Dephospho-CoA. ATP + Pantetheine 4'-phosphate <=> Diphosphate + Dephospho-CoA (R03035, EC 2.7.7.3). Catalysed by pantetheine-phosphate adenylyltransferase: SC7A1.12 (SCO5568).
5. Dephospho-CoA => CoA. ATP + Dephospho-CoA <=> ADP + CoA (R00130, EC 2.7.1.24). Catalysed by dephospho-CoA kinase: SC7H2.10c (SCO1996).

## Biotin biosynthesis, pimeloyl-ACP/CoA => biotin (module M00123, complete in this genome)
1. Pimeloyl-[acyl-carrier protein] => 8-Amino-7-oxononanoate. Pimeloyl-[acyl-carrier protein] + L-Alanine <=> 8-Amino-7-oxononanoate + Acyl-carrier protein + CO2 (R10124, EC 2.3.1.47). Catalysed by 8-amino-7-oxononanoate synthase: bioF (SCO1243).
2. New starting compound: Pimeloyl-CoA => 8-Amino-7-oxononanoate. Pimeloyl-CoA + L-Alanine <=> 8-Amino-7-oxononanoate + CoA + CO2 (R03210, EC 2.3.1.47). Catalysed by 8-amino-7-oxononanoate synthase: bioF.
3. 8-Amino-7-oxononanoate => 7,8-Diaminononanoate. S-Adenosyl-L-methionine + 8-Amino-7-oxononanoate <=> S-Adenosyl-4-methylthio-2-oxobutanoate + 7,8-Diaminononanoate (R03231, EC 2.6.1.62). Catalysed by adenosylmethionine---8-amino-7-oxononanoate aminotransferase: bioA (SCO1245).
4. 7,8-Diaminononanoate => Dethiobiotin. ATP + 7,8-Diaminononanoate + CO2 <=> ADP + Orthophosphate + Dethiobiotin (R03182, EC 6.3.3.3). Catalysed by dethiobiotin synthetase: bioD (SCO1246).
5. Dethiobiotin => Biotin. Dethiobiotin + Sulfur donor + 2 S-Adenosyl-L-methionine + 2 e- + 2 H+ <=> Biotin + 2 L-Methionine + 2 5'-Deoxyadenosine (R01078, EC 2.8.1.6). Catalysed by biotin synthase: bioB (SCO1244).

## Adenine ribonucleotide biosynthesis, IMP => ADP,ATP (module M00049, complete in this genome)
1. IMP => N6-(1,2-Dicarboxyethyl)-AMP. GTP + IMP + L-Aspartate <=> GDP + Orthophosphate + N6-(1,2-Dicarboxyethyl)-AMP (R01135, EC 6.3.4.4). Catalysed by adenylosuccinate synthase: SCH10.07c (SCO3629).
2. N6-(1,2-Dicarboxyethyl)-AMP => AMP. N6-(1,2-Dicarboxyethyl)-AMP <=> Fumarate + AMP (R01083, EC 4.3.2.2). Catalysed by adenylosuccinate lyase: purB (SCO1254).
3. AMP => ADP. ATP + AMP <=> 2 ADP (R00127, EC 2.7.4.3). Catalysed by adenylate kinase: SCD31.48 (SCO4723).
4. ADP => ATP. ATP + NDP <=> ADP + Nucleoside triphosphate (R00331, EC 2.7.4.6). Catalysed by nucleoside-diphosphate kinase: SCC88.23c.

## Lipoic acid biosynthesis, plants and bacteria, octanoyl-ACP => dihydrolipoyl-E2/H (module M00881, complete in this genome)
1. Octanoyl-[acp] => [Lipoyl-carrier protein E2]-N6-octanoyl-L-lysine. Octanoyl-[acp] + Lipoyl-carrier protein E2 <=> [Lipoyl-carrier protein E2]-N6-octanoyl-L-lysine + Acyl-carrier protein (R12427, EC 2.3.1.181). Catalysed by lipoyl(octanoyl) transferase: SC5F7.08 (SCO2193).
2. [Lipoyl-carrier protein E2]-N6-octanoyl-L-lysine => Enzyme N6-(dihydrolipoyl)lysine. [Lipoyl-carrier protein E2]-N6-octanoyl-L-lysine + [Fe-S] cluster scaffold protein carrying a [4Fe-4S]2+ cluster + 2 S-Adenosyl-L-methionine + 2 Reduced [2Fe-2S] ferredoxin + 8 H+ <=> Enzyme N6-(dihydrolipoyl)lysine + [Fe-S] cluster scaffold protein + 2 Hydrogen sulfide + 4 Fe2+ + 2 L-Methionine + 2 5'-Deoxyadenosine + 2 Oxidized [2Fe-2S] ferredoxin (R12423, EC 2.8.1.8). Catalysed by lipoyl synthase: SC5F7.07 (SCO2194).
3. From the substrate of step 1: Octanoyl-[acp] => [Glycine cleavage system H]-N6-octanoyl-L-lysine. Octanoyl-[acp] + Glycine cleavage system H <=> [Glycine cleavage system H]-N6-octanoyl-L-lysine + Acyl-carrier protein (R12428, EC 2.3.1.181). Catalysed by lipoyl(octanoyl) transferase: SC5F7.08.
4. [Glycine cleavage system H]-N6-octanoyl-L-lysine => Dihydrolipoylprotein. [Glycine cleavage system H]-N6-octanoyl-L-lysine + [Fe-S] cluster scaffold protein carrying a [4Fe-4S]2+ cluster + 2 S-Adenosyl-L-methionine + 2 Reduced [2Fe-2S] ferredoxin + 8 H+ <=> Dihydrolipoylprotein + [Fe-S] cluster scaffold protein + 2 Hydrogen sulfide + 4 Fe2+ + 2 L-Methionine + 2 5'-Deoxyadenosine + 2 Oxidized [2Fe-2S] ferredoxin (R12424, EC 2.8.1.8). Catalysed by lipoyl synthase: SC5F7.07.

## Cobalamin biosynthesis, anaerobic, uroporphyrinogen III => sirohydrochlorin => cobyrinate a,c-diamide (module M00924, partly present)
1. Uroporphyrinogen III => Precorrin 2. Reaction R03194 (SCL11.09c, SCE68.15c), as in step 6 of module M00846.
2. Precorrin 2 => Sirohydrochlorin. Reaction R03947 (SCL11.09c), as in step 7 of module M00846.
3. Sirohydrochlorin => Cobalt-sirohydrochlorin. Sirohydrochlorin + Cobalt ion <=> Cobalt-sirohydrochlorin + 2 H+ (R05807, EC 4.99.1.3). Catalysed by sirohydrochlorin cobaltochelatase: SCI39.05 (SCO1858).
4. Cobalt-sirohydrochlorin => Cobalt-factor III. Cobalt-sirohydrochlorin + S-Adenosyl-L-methionine <=> Cobalt-factor III + S-Adenosyl-L-homocysteine (R05808, EC 2.1.1.151). Catalysed by precorrin-2/cobalt-factor-2 C20-methyltransferase: cobI (SCO1853).
5. Cobalt-factor III => Cobalt-precorrin 4. S-Adenosyl-L-methionine + Cobalt-factor III + Reduced acceptor <=> S-Adenosyl-L-homocysteine + Cobalt-precorrin 4 + Acceptor (R11580, EC 2.1.1.272). Catalysed by cobalt-precorrin 5A hydrolase / cobalt-factor III methyltransferase / precorrin-3B C17-methyltransferase: SCI39.04 (SCO1857).
6. Cobalt-precorrin 4 => Cobalt-precorrin 5A. Cobalt-precorrin 4 + S-Adenosyl-L-methionine <=> Cobalt-precorrin 5A + S-Adenosyl-L-homocysteine (R05810, EC 2.1.1.271). Catalysed by precorrin-4/cobalt-precorrin-4 C11-methyltransferase: SCI39.02 (SCO1855).
7. Cobalt-precorrin 5A => Cobalt-precorrin 5B. Cobalt-precorrin 5A + H2O <=> Cobalt-precorrin 5B + Acetaldehyde (R07772, EC 3.7.1.12). Catalysed by cobalt-precorrin 5A hydrolase / cobalt-factor III methyltransferase / precorrin-3B C17-methyltransferase: SCI39.04.
8. Cobalt-precorrin 5B => Cobalt-precorrin 6. Reaction R07773. No gene is listed for this step.
9. Cobalt-precorrin 6 => Cobalt-dihydro-precorrin 6. Cobalt-precorrin 6 + NADH + H+ <=> Cobalt-dihydro-precorrin 6 + NAD+ (R05812, EC 1.3.1.106). Catalysed by precorrin-6A/cobalt-precorrin-6A reductase: SCE39.33c (SCO3283).
10. Cobalt-dihydro-precorrin 6 => Cobalt-precorrin 7. Cobalt-dihydro-precorrin 6 + S-Adenosyl-L-methionine <=> Cobalt-precorrin 7 + S-Adenosyl-L-homocysteine + CO2 (R07774, EC 2.1.1.196). Catalysed by precorrin-6B C5,15-methyltransferase / cobalt-precorrin-6B C5,C15-methyltransferase: SCL11.11c (SCO1555), SCI39.03 (SCO1856).
11. Cobalt-precorrin 7 => Cobalt-precorrin 8. Cobalt-precorrin 7 + S-Adenosyl-L-methionine <=> Cobalt-precorrin 8 + S-Adenosyl-L-homocysteine (R07775, EC 2.1.1.289). Catalysed by precorrin-6B C5,15-methyltransferase / cobalt-precorrin-6B C5,C15-methyltransferase: SCL11.11c, SCI39.03.
12. Cobalt-precorrin 8 <=> Cobyrinate (R05814, EC 5.4.99.60). Catalysed by precorrin-8X/cobalt-precorrin-8 methylmutase: SCE39.32 (SCO3282).
13. Cobyrinate => Cob(II)yrinate a,c diamide. Cobyrinate + 2 L-Glutamine + 2 ATP + 2 H2O <=> Cob(II)yrinate a,c diamide + 2 L-Glutamate + 2 ADP + 2 Orthophosphate (R05815, EC 6.3.5.11). Catalysed by cobyrinic acid a,c-diamide synthase: cobB (SCO1852).

## Cobalamin biosynthesis, aerobic, uroporphyrinogen III => precorrin 2 => cobyrinate a,c-diamide (module M00925, partly present)
1. Uroporphyrinogen III => Precorrin 2. Reaction R03194 (SCL11.09c, SCE68.15c), as in step 6 of module M00846.
2. Precorrin 2 => Precorrin 3A. S-Adenosyl-L-methionine + Precorrin 2 <=> S-Adenosyl-L-homocysteine + Precorrin 3A + H+ (R03948, EC 2.1.1.130). Catalysed by precorrin-2/cobalt-factor-2 C20-methyltransferase: cobI.
3. Precorrin 3A => Precorrin 3B. Reaction R05217. No gene is listed for this step.
4. Precorrin 3B => Precorrin 4. S-Adenosyl-L-methionine + Precorrin 3B <=> S-Adenosyl-L-homocysteine + Precorrin 4 (R05180, EC 2.1.1.131). Catalysed by cobalt-precorrin 5A hydrolase / cobalt-factor III methyltransferase / precorrin-3B C17-methyltransferase: SCI39.04.
5. Precorrin 4 => Precorrin 5. S-Adenosyl-L-methionine + Precorrin 4 <=> S-Adenosyl-L-homocysteine + Precorrin 5 (R05181, EC 2.1.1.133). Catalysed by precorrin-4/cobalt-precorrin-4 C11-methyltransferase: SCI39.02.
6. Precorrin 5 => Precorrin 6X. Precorrin 6X + Acetate + S-Adenosyl-L-homocysteine <=> Precorrin 5 + S-Adenosyl-L-methionine + H2O (R05219, EC 2.1.1.152). Catalysed by precorrin-6A synthase: SC6F7.24c (SCO6971).
7. Precorrin 6X => Precorrin 6Y. Precorrin 6Y + NADP+ <=> Precorrin 6X + NADPH + H+ (R05150, EC 1.3.1.54). Catalysed by precorrin-6A/cobalt-precorrin-6A reductase: SCE39.33c.
8. Precorrin 6Y => Precorrin 8X. 2 S-Adenosyl-L-methionine + Precorrin 6Y <=> 2 S-Adenosyl-L-homocysteine + Precorrin 8X + CO2 (R05149, EC 2.1.1.132). Catalysed by precorrin-6B C5,15-methyltransferase / cobalt-precorrin-6B C5,C15-methyltransferase: SCL11.11c, SCI39.03.
9. Precorrin 8X <=> Hydrogenobyrinate (R05177, EC 5.4.99.61). Catalysed by precorrin-8X/cobalt-precorrin-8 methylmutase: SCE39.32.
10. Hydrogenobyrinate => Hydrogenobyrinate a,c diamide. Hydrogenobyrinate + 2 L-Glutamine + 2 ATP + 2 H2O <=> Hydrogenobyrinate a,c diamide + 2 Orthophosphate + 2 L-Glutamate + 2 ADP (R05224, EC 6.3.5.9). Catalysed by cobyrinic acid a,c-diamide synthase: cobB.
11. Hydrogenobyrinate a,c diamide => Cob(II)yrinate a,c diamide. Hydrogenobyrinate a,c diamide + Cobalt ion + ATP + H2O <=> Cob(II)yrinate a,c diamide + Orthophosphate + ADP + H+ (R05227, EC 6.6.1.2). Catalysed by cobaltochelatase CobN: cobN (SCO1849).

## Heme biosynthesis, plants and bacteria, glutamate => heme (module M00121, partly present)
1. L-Glutamate => L-Glutamyl-tRNA(Glu). tRNA(Glu) + L-Glutamate + ATP <=> L-Glutamyl-tRNA(Glu) + Diphosphate + AMP (R05578, EC 6.1.1.17). Catalysed by glutamyl-tRNA synthetase: gltX (SCO5547).
2. L-Glutamyl-tRNA(Glu) => (S)-4-Amino-5-oxopentanoate. Reaction R04109 (SCE68.17c), as in step 1 of module M00926.
3. (S)-4-Amino-5-oxopentanoate => 5-Aminolevulinate. Reaction R02272 (SCF62.27, SCD65.12), as in step 2 of module M00926.
4. 5-Aminolevulinate => Porphobilinogen. Reaction R00036 (SCE68.09c), as in step 3 of module M00926.
5. Porphobilinogen => Hydroxymethylbilane. Reaction R00084 (SCE68.16c, hemC), as in step 4 of module M00926.
6. Hydroxymethylbilane => Uroporphyrinogen III. Reaction R03165 (SCE59.17c, SCE68.15c), as in step 5 of module M00926.
7. Uroporphyrinogen III => Coproporphyrinogen III. Reaction R03197 (hemE), as in step 6 of module M00926.
8. Coproporphyrinogen III => Protoporphyrinogen IX. Reaction R03220 or R06895. No gene is listed for this step.
9. Protoporphyrinogen IX => Protoporphyrin. Protoporphyrinogen IX + 3 Oxygen <=> Protoporphyrin + 3 Hydrogen peroxide (R03222, EC 1.3.3.4). Catalysed by protoporphyrinogen/coproporphyrinogen III oxidase: SC1C3.29.
10. Protoporphyrin => Heme. Protoporphyrin + Fe2+ <=> Heme + 2 H+ (R00310, EC 4.98.1.1). Catalysed by protoporphyrin/coproporphyrin ferrochelatase: SC9B10.26.

## Riboflavin biosynthesis, plants and bacteria, GTP => riboflavin/FMN/FAD (module M00125, partly present)
1. GTP => 2,5-Diamino-6-(5-phospho-D-ribosylamino)pyrimidin-4(3H)-one. GTP + 4 H2O <=> Formate + 2,5-Diamino-6-(5-phospho-D-ribosylamino)pyrimidin-4(3H)-one + 2 Orthophosphate (R00425, EC 3.5.4.25). Catalysed by GTP cyclohydrolase II: SCC61A.08 (SCO2687), SC5A7.05 (SCO6655); 3,4-dihydroxy 2-butanone 4-phosphate synthase / GTP cyclohydrolase II: SC6D7A.04c (SCO1441).
